AGORA2 Escherichia coli PA13: Transport, periplasmatic (part 2 of 5)
Organism: Escherichia coli PA13
1132 reactions.

212. N-(4-Hydroxyphenyl)Propanamide Glucuronide (AM5 Glucuronide) diffusion extracellular to periplasm
   N-(4-Hydroxyphenyl)Propanamide Glucuronide (AM5 Glucuronide) [extracellular space] ⇌ N-(4-Hydroxyphenyl)Propanamide Glucuronide (AM5 Glucuronide) [periplasm]

213. Glucuronate transport in via proton symport N-(4-Hydroxyphenyl)Propanamide Glucuronide (AM5 Glucuronide), periplasmatic
   N-(4-Hydroxyphenyl)Propanamide Glucuronide (AM5 Glucuronide) [periplasm] + H+ [periplasm] → N-(4-Hydroxyphenyl)Propanamide Glucuronide (AM5 Glucuronide) [cytosol] + H+ [cytosol]

214. beta-glucuronidase reaction product export N-(4-Hydroxyphenyl)Propanamide (AM5), periplasmatic
   N-(4-Hydroxyphenyl)Propanamide (AM5) [cytosol] → N-(4-Hydroxyphenyl)Propanamide (AM5) [periplasm]

215. N-(4-Hydroxyphenyl)Propanamide (AM5) diffusion extracellular to periplasm
   N-(4-Hydroxyphenyl)Propanamide (AM5) [extracellular space] ⇌ N-(4-Hydroxyphenyl)Propanamide (AM5) [periplasm]

216. Desmethylnoralfentanil Glucuronide (AM6 Glucuronide) diffusion extracellular to periplasm
   Desmethylnoralfentanil Glucuronide (AM6 Glucuronide) [extracellular space] ⇌ Desmethylnoralfentanil Glucuronide (AM6 Glucuronide) [periplasm]

217. Glucuronate transport in via proton symport Desmethylnoralfentanil Glucuronide (AM6 Glucuronide), periplasmatic
   Desmethylnoralfentanil Glucuronide (AM6 Glucuronide) [periplasm] + H+ [periplasm] → Desmethylnoralfentanil Glucuronide (AM6 Glucuronide) [cytosol] + H+ [cytosol]

218. beta-glucuronidase reaction product export Desmethylnoralfentanil (AM6), periplasmatic
   Desmethylnoralfentanil (AM6) [cytosol] → Desmethylnoralfentanil (AM6) [periplasm]

219. Desmethylnoralfentanil (AM6) diffusion extracellular to periplasm
   Desmethylnoralfentanil (AM6) [extracellular space] ⇌ Desmethylnoralfentanil (AM6) [periplasm]

220. Carboxylamiodarone Glucuronide (M19) diffusion extracellular to periplasm
   Carboxylamiodarone Glucuronide (M19) [extracellular space] ⇌ Carboxylamiodarone Glucuronide (M19) [periplasm]

221. Glucuronate transport in via proton symport Carboxylamiodarone Glucuronide (M19), periplasmatic
   Carboxylamiodarone Glucuronide (M19) [periplasm] + H+ [periplasm] → Carboxylamiodarone Glucuronide (M19) [cytosol] + H+ [cytosol]

222. beta-glucuronidase reaction product export Carboxylamiodarone (M12), periplasmatic
   Carboxylamiodarone (M12) [cytosol] → Carboxylamiodarone (M12) [periplasm]

223. Carboxylamiodarone (M12) diffusion extracellular to periplasm
   Carboxylamiodarone (M12) [extracellular space] ⇌ Carboxylamiodarone (M12) [periplasm]

224. Amiodarone Glucuronide (M16) diffusion extracellular to periplasm
   Amiodarone Glucuronide (M16) [extracellular space] ⇌ Amiodarone Glucuronide (M16) [periplasm]

225. Glucuronate transport in via proton symport Amiodarone Glucuronide (M16), periplasmatic
   Amiodarone Glucuronide (M16) [periplasm] + H+ [periplasm] → Amiodarone Glucuronide (M16) [cytosol] + H+ [cytosol]

226. beta-glucuronidase reaction product export Amiodarone, periplasmatic
   Amiodarone [cytosol] → Amiodarone [periplasm]

227. Amiodarone diffusion extracellular to periplasm
   Amiodarone [extracellular space] ⇌ Amiodarone [periplasm]

228. Amantadine M6 Glucuronide diffusion extracellular to periplasm
   Amantadine M6 Glucuronide [extracellular space] ⇌ Amantadine M6 Glucuronide [periplasm]

229. Glucuronate transport in via proton symport Amantadine M6 Glucuronide, periplasmatic
   Amantadine M6 Glucuronide [periplasm] + H+ [periplasm] → Amantadine M6 Glucuronide [cytosol] + H+ [cytosol]

230. beta-glucuronidase reaction product export Oxidation Product Of M3 M6, periplasmatic
   Oxidation Product Of M3 M6 [cytosol] → Oxidation Product Of M3 M6 [periplasm]

231. Oxidation Product Of M3 M6 diffusion extracellular to periplasm
   Oxidation Product Of M3 M6 [extracellular space] ⇌ Oxidation Product Of M3 M6 [periplasm]

232. 4-Aminobenzoylglycine Glucuronide diffusion extracellular to periplasm
   4-Aminobenzoylglycine Glucuronide [extracellular space] ⇌ 4-Aminobenzoylglycine Glucuronide [periplasm]

233. Glucuronate transport in via proton symport 4-Aminobenzoylglycine Glucuronide, periplasmatic
   4-Aminobenzoylglycine Glucuronide [periplasm] + H+ [periplasm] → 4-Aminobenzoylglycine Glucuronide [cytosol] + H+ [cytosol]

234. beta-glucuronidase reaction product export 4-Aminobenzoylglycine, periplasmatic
   4-Aminobenzoylglycine [cytosol] → 4-Aminobenzoylglycine [periplasm]

235. 4-Aminobenzoylglycine diffusion extracellular to periplasm
   4-Aminobenzoylglycine [extracellular space] ⇌ 4-Aminobenzoylglycine [periplasm]

236. 7-Amino Nitrozepam diffusion extracellular to periplasm
   7-Amino Nitrozepam [extracellular space] ⇌ 7-Amino Nitrozepam [periplasm]

237. L-arabinose diffusion extracellular to periplasm
   L-arabinose [extracellular space] ⇌ L-arabinose [periplasm]

238. L-arabinose transport via ABC system, periplasmatic, EC 3.6.3.17
   L-arabinose [periplasm] + ATP [cytosol] + H2O [cytosol] → ADP [cytosol] + L-arabinose [cytosol] + H+ [cytosol] + phosphate [cytosol]

239. Arbutin diffusion extracellular to periplasm
   Arbutin [extracellular space] ⇌ Arbutin [periplasm]

240. arbutin transport via PEP:Pyr PTS, periplasmatic
   Arbutin [periplasm] + Phosphoenolpyruvate [cytosol] → Arbutin 6-phosphate [cytosol] + Pyruvate [cytosol]

241. L-arginine diffusion extracellular to periplasm
   L-arginine [extracellular space] ⇌ L-arginine [periplasm]

242. Y+Lat2 Utilized Transport, periplasmatic
   L-arginine [periplasm] + Ornithine [cytosol] ⇌ L-arginine [cytosol] + Ornithine [periplasm]

243. ornithine transport via ABC system, periplasmatic, EC 3.6.3.21
   ATP [cytosol] + H2O [cytosol] + Ornithine [periplasm] → ADP [cytosol] + H+ [cytosol] + Ornithine [cytosol] + phosphate [cytosol]

244. putrescine/ornithine antiporter, periplasmatic
   Ornithine [cytosol] + Putrescine [periplasm] ⇌ Ornithine [periplasm] + Putrescine [cytosol]

245. Ornithine diffusion extracellular to periplasm
   Ornithine [extracellular space] ⇌ Ornithine [periplasm]

246. putrescine excretion (cytosol to extracellular), periplasmatic
   Putrescine [cytosol] → Putrescine [periplasm]

247. Putrescine-ABC transport, periplasmatic, EC 3.6.3.31
   ATP [cytosol] + H2O [cytosol] + Putrescine [periplasm] → ADP [cytosol] + H+ [cytosol] + phosphate [cytosol] + Putrescine [cytosol]

248. putrescine transport in via proton symport, periplasmatic
   H+ [periplasm] + Putrescine [periplasm] → H+ [cytosol] + Putrescine [cytosol]

249. Putrescine diffusion extracellular to periplasm
   Putrescine [extracellular space] ⇌ Putrescine [periplasm]

250. L-asparagine diffusion extracellular to periplasm
   L-asparagine [extracellular space] ⇌ L-asparagine [periplasm]

251. L-asparagine reversible transport via proton symport, periplasmatic
   L-asparagine [periplasm] + H+ [periplasm] ⇌ L-asparagine [cytosol] + H+ [cytosol]

252. arsenite diffusion extracellular to periplasm
   arsenite [extracellular space] ⇌ arsenite [periplasm]

253. arsenite transport via diffusion, periplasmatic
   arsenite [periplasm] ⇌ arsenite [cytosol]

254. arsenate diffusion extracellular to periplasm
   arsenate [extracellular space] ⇌ arsenate [periplasm]

255. Arsenate transport via permease, periplasmatic
   arsenate [periplasm] ⇌ arsenate [cytosol]

256. L-aspartate diffusion extracellular to periplasm
   L-aspartate [extracellular space] ⇌ L-aspartate [periplasm]

257. L-aspartate transport via ABC system, periplasmatic, EC 3.6.3.21
   L-aspartate [periplasm] + ATP [cytosol] + H2O [cytosol] → ADP [cytosol] + L-aspartate [cytosol] + H+ [cytosol] + phosphate [cytosol]

258. Aspartate transport via proton symport (2 H) irreversible, periplasmatic
   L-aspartate [periplasm] + 2 H+ [periplasm] → L-aspartate [cytosol] + 2 H+ [cytosol]

259. L-asparate transport via proton symport (3 H), periplasmatic
   L-aspartate [periplasm] + 3 H+ [periplasm] → L-aspartate [cytosol] + 3 H+ [cytosol]

260. beta-glucuronidase reaction product export atorvastatin-acid, periplasmatic
   atorvastatin-acid [cytosol] → atorvastatin-acid [periplasm]

261. atorvastatin-acid diffusion extracellular to periplasm
   atorvastatin-acid [extracellular space] ⇌ atorvastatin-acid [periplasm]

262. atorvastatin-acyl-glucuronide / G2 diffusion extracellular to periplasm
   atorvastatin-acyl-glucuronide / G2 [extracellular space] ⇌ atorvastatin-acyl-glucuronide / G2 [periplasm]

263. Glucuronate transport in via proton symport atorvastatin-acyl-glucuronide / G2, periplasmatic
   atorvastatin-acyl-glucuronide / G2 [periplasm] + H+ [periplasm] → atorvastatin-acyl-glucuronide / G2 [cytosol] + H+ [cytosol]

264. atorvastatin-ether-glucuronide -G1 diffusion extracellular to periplasm
   atorvastatin-ether-glucuronide -G1 [extracellular space] ⇌ atorvastatin-ether-glucuronide -G1 [periplasm]

265. Glucuronate transport in via proton symport atorvastatin-ether-glucuronide -G1, periplasmatic
   atorvastatin-ether-glucuronide -G1 [periplasm] + H+ [periplasm] → atorvastatin-ether-glucuronide -G1 [cytosol] + H+ [cytosol]

266. atorvastatin-lactone-ether-glucuronide / G3 diffusion extracellular to periplasm
   atorvastatin-lactone-ether-glucuronide / G3 [extracellular space] ⇌ atorvastatin-lactone-ether-glucuronide / G3 [periplasm]

267. Glucuronate transport in via proton symport atorvastatin-lactone-ether-glucuronide / G3, periplasmatic
   atorvastatin-lactone-ether-glucuronide / G3 [periplasm] + H+ [periplasm] → atorvastatin-lactone-ether-glucuronide / G3 [cytosol] + H+ [cytosol]

268. beta-glucuronidase reaction product export atorvastatin-lactone, periplasmatic
   atorvastatin-lactone [cytosol] → atorvastatin-lactone [periplasm]

269. atorvastatin-lactone diffusion extracellular to periplasm
   atorvastatin-lactone [extracellular space] ⇌ atorvastatin-lactone [periplasm]

270. Bis-(P-Hydroxy-Phenyl)-Pyridyl-2-Methane Glucuronide diffusion extracellular to periplasm
   Bis-(P-Hydroxy-Phenyl)-Pyridyl-2-Methane Glucuronide [extracellular space] ⇌ Bis-(P-Hydroxy-Phenyl)-Pyridyl-2-Methane Glucuronide [periplasm]

271. Glucuronate transport in via proton symport Bis-(P-Hydroxy-Phenyl)-Pyridyl-2-Methane Glucuronide, periplasmatic
   Bis-(P-Hydroxy-Phenyl)-Pyridyl-2-Methane Glucuronide [periplasm] + H+ [periplasm] → Bis-(P-Hydroxy-Phenyl)-Pyridyl-2-Methane Glucuronide [cytosol] + H+ [cytosol]

272. beta-glucuronidase reaction product export (Bis-(P-Hydroxyphenyl)-Pyridyl-2-Methane, periplasmatic
   (Bis-(P-Hydroxyphenyl)-Pyridyl-2-Methane [cytosol] → (Bis-(P-Hydroxyphenyl)-Pyridyl-2-Methane [periplasm]

273. (Bis-(P-Hydroxyphenyl)-Pyridyl-2-Methane diffusion extracellular to periplasm
   (Bis-(P-Hydroxyphenyl)-Pyridyl-2-Methane [extracellular space] ⇌ (Bis-(P-Hydroxyphenyl)-Pyridyl-2-Methane [periplasm]

274. beta-glucuronidase reaction product export BILR 355, periplasmatic
   BILR 355 [cytosol] → BILR 355 [periplasm]

275. BILR 355 diffusion extracellular to periplasm
   BILR 355 [extracellular space] ⇌ BILR 355 [periplasm]

276. BILR M10 diffusion extracellular to periplasm
   BILR M10 [extracellular space] ⇌ BILR M10 [periplasm]

277. Glucuronate transport in via proton symport BILR M10, periplasmatic
   BILR M10 [periplasm] + H+ [periplasm] → BILR M10 [cytosol] + H+ [cytosol]

278. BILR M12 diffusion extracellular to periplasm
   BILR M12 [extracellular space] ⇌ BILR M12 [periplasm]

279. Glucuronate transport in via proton symport BILR M12, periplasmatic
   BILR M12 [periplasm] + H+ [periplasm] → BILR M12 [cytosol] + H+ [cytosol]

280. beta-glucuronidase reaction product export BILR M14, periplasmatic
   BILR M14 [cytosol] → BILR M14 [periplasm]

281. BILR M14 diffusion extracellular to periplasm
   BILR M14 [extracellular space] ⇌ BILR M14 [periplasm]

282. BILR M15 diffusion extracellular to periplasm
   BILR M15 [extracellular space] ⇌ BILR M15 [periplasm]

283. Glucuronate transport in via proton symport BILR M15, periplasmatic
   BILR M15 [periplasm] + H+ [periplasm] → BILR M15 [cytosol] + H+ [cytosol]

284. BILR M16 diffusion extracellular to periplasm
   BILR M16 [extracellular space] ⇌ BILR M16 [periplasm]

285. Glucuronate transport in via proton symport BILR M16, periplasmatic
   BILR M16 [periplasm] + H+ [periplasm] → BILR M16 [cytosol] + H+ [cytosol]

286. beta-glucuronidase reaction product export BILR M7, periplasmatic
   BILR M7 [cytosol] → BILR M7 [periplasm]

287. BILR M7 diffusion extracellular to periplasm
   BILR M7 [extracellular space] ⇌ BILR M7 [periplasm]

288. Bosentan Glucuronide diffusion extracellular to periplasm
   Bosentan Glucuronide [extracellular space] ⇌ Bosentan Glucuronide [periplasm]

289. Glucuronate transport in via proton symport Bosentan Glucuronide, periplasmatic
   Bosentan Glucuronide [periplasm] + H+ [periplasm] → Bosentan Glucuronide [cytosol] + H+ [cytosol]

290. beta-glucuronidase reaction product export Bosentan, periplasmatic
   Bosentan [cytosol] → Bosentan [periplasm]

291. Bosentan diffusion extracellular to periplasm
   Bosentan [extracellular space] ⇌ Bosentan [periplasm]

292. Biotin diffusion extracellular to periplasm
   Biotin [extracellular space] ⇌ Biotin [periplasm]

293. Biotin uptake via permease (reversible), periplasmatic
   Biotin [periplasm] ⇌ Biotin [cytosol]

294. butanesulfonate diffusion extracellular to periplasm
   butanesulfonate [extracellular space] ⇌ butanesulfonate [periplasm]

295. butanesulfonate transport via ABC system, periplasmatic
   ATP [cytosol] + butanesulfonate [periplasm] + H2O [cytosol] → ADP [cytosol] + butanesulfonate [cytosol] + H+ [cytosol] + phosphate [cytosol]

296. Benzamide transport via proton symport, periplasm
   Benzamide [periplasm] + H+ [periplasm] ⇌ Benzamide [cytosol] + H+ [cytosol]

297. Benzoic Acid Glucuronide diffusion extracellular to periplasm
   Benzoic Acid Glucuronide [extracellular space] ⇌ Benzoic Acid Glucuronide [periplasm]

298. Glucuronate transport in via proton symport Benzoic Acid Glucuronide, periplasmatic
   Benzoic Acid Glucuronide [periplasm] + H+ [periplasm] → Benzoic Acid Glucuronide [cytosol] + H+ [cytosol]

299. beta-glucuronidase reaction product export Benzoate, periplasmatic
   benzoate [cytosol] → benzoate [periplasm]

300. benzoate diffusion extracellular to periplasm
   benzoate [extracellular space] ⇌ benzoate [periplasm]

301. chenodeoxycholate diffusion extracellular to periplasm
   chenodeoxycholate [extracellular space] ⇌ chenodeoxycholate [periplasm]

302. Bile acid transport, chenodeoxycholate, periplasmatic
   chenodeoxycholate [periplasm] + H+ [periplasm] ⇌ chenodeoxycholate [cytosol] + H+ [cytosol]

303. calcium(2+) diffusion extracellular to periplasm, EC 3.6.3.8
   calcium(2+) [extracellular space] ⇌ calcium(2+) [periplasm]

304. Calcium transport via proton antiport, irreversible, periplasmatic
   calcium(2+) [periplasm] + H+ [cytosol] → calcium(2+) [cytosol] + H+ [periplasm]

305. S-carboxy ibuprofen glucuronide diffusion extracellular to periplasm
   S-carboxy ibuprofen glucuronide [extracellular space] ⇌ S-carboxy ibuprofen glucuronide [periplasm]

306. Glucuronate transport in via proton symport (in),S-carboxy ibuprofen glucuronide, periplasmatic
   S-carboxy ibuprofen glucuronide [periplasm] + H+ [periplasm] → S-carboxy ibuprofen glucuronide [cytosol] + H+ [cytosol]

307. beta-glucuronidase reaction product export,S-carboxy ibuprofen, periplasmatic
   S-carboxy ibuprofen [cytosol] → S-carboxy ibuprofen [periplasm]

308. S-carboxy ibuprofen diffusion extracellular to periplasm
   S-carboxy ibuprofen [extracellular space] ⇌ S-carboxy ibuprofen [periplasm]

309. Cob(I)alamin diffusion extracellular to periplasm
   Cob(I)alamin [extracellular space] ⇌ Cob(I)alamin [periplasm]

310. Cob(1)alamin transport via ABC system, periplasmatic, EC 3.6.3.33
   ATP [cytosol] + Cob(I)alamin [periplasm] + H2O [cytosol] → ADP [cytosol] + Cob(I)alamin [cytosol] + H+ [cytosol] + phosphate [cytosol]

311. Cobalamin secretion, periplasmatic
   Cob(I)alamin [cytosol] → Cob(I)alamin [periplasm]

312. Cob(II)alamin diffusion extracellular to periplasm
   Cob(II)alamin [extracellular space] ⇌ Cob(II)alamin [periplasm]

313. Cob(II)alamin transport via ABC system, periplasmatic
   ATP [cytosol] + Cob(II)alamin [periplasm] + H2O [cytosol] → ADP [cytosol] + Cob(II)alamin [cytosol] + H+ [cytosol] + phosphate [cytosol]

314. Carbamazepine Glucuronide diffusion extracellular to periplasm
   Carbamazepine Glucuronide [extracellular space] ⇌ Carbamazepine Glucuronide [periplasm]

315. Glucuronate transport in via proton symport Carbamazepine Glucuronide, periplasmatic
   Carbamazepine Glucuronide [periplasm] + H+ [periplasm] → Carbamazepine Glucuronide [cytosol] + H+ [cytosol]

316. beta-glucuronidase reaction product export Carbamazepine, periplasmatic
   Carbamazepine [cytosol] → Carbamazepine [periplasm]

317. Carbamazepine diffusion extracellular to periplasm
   Carbamazepine [extracellular space] ⇌ Carbamazepine [periplasm]

318. cadmium transport out via ABC system, periplasmatic
   ATP [cytosol] + Cadmium [cytosol] + H2O [cytosol] → ADP [cytosol] + Cadmium [periplasm] + H+ [cytosol] + phosphate [cytosol]

319. Cadmium diffusion extracellular to periplasm
   Cadmium [extracellular space] ⇌ Cadmium [periplasm]

320. CD6168 Glucuronide diffusion extracellular to periplasm
   CD6168 Glucuronide [extracellular space] ⇌ CD6168 Glucuronide [periplasm]

321. Glucuronate transport in via proton symport CD6168 Glucuronide, periplasmatic
   CD6168 Glucuronide [periplasm] + H+ [periplasm] → CD6168 Glucuronide [cytosol] + H+ [cytosol]

322. beta-glucuronidase reaction product export CD6168, periplasmatic
   CD6168 [cytosol] → CD6168 [periplasm]

323. CD6168 diffusion extracellular to periplasm
   CD6168 [extracellular space] ⇌ CD6168 [periplasm]

324. L-cysteinylglycine diffusion extracellular to periplasm
   L-cysteinylglycine [extracellular space] ⇌ L-cysteinylglycine [periplasm]

325. L-cysteinylglycine transport via ABC system, periplasmatic
   ATP [cytosol] + L-cysteinylglycine [periplasm] + H2O [cytosol] → ADP [cytosol] + L-cysteinylglycine [cytosol] + H+ [cytosol] + phosphate [cytosol]

326. Chloramphenicol 3-Glucuronide diffusion extracellular to periplasm
   Chloramphenicol 3-Glucuronide [extracellular space] ⇌ Chloramphenicol 3-Glucuronide [periplasm]

327. Glucuronate transport in via proton symport Chloramphenicol 3-Glucuronide, periplasmatic
   Chloramphenicol 3-Glucuronide [periplasm] + H+ [periplasm] → Chloramphenicol 3-Glucuronide [cytosol] + H+ [cytosol]

328. beta-glucuronidase reaction product export Chloramphenicol, periplasmatic
   Chloramphenicol [cytosol] → Chloramphenicol [periplasm]

329. Chloramphenicol diffusion extracellular to periplasm
   Chloramphenicol [extracellular space] ⇌ Chloramphenicol [periplasm]

330. Cholate diffusion extracellular to periplasm
   Cholate [extracellular space] ⇌ Cholate [periplasm]

331. Bile acid transport, cholate, periplasmatic
   Cholate [periplasm] + H+ [periplasm] ⇌ Cholate [cytosol] + H+ [cytosol]

332. Choline diffusion extracellular to periplasm
   Choline [extracellular space] ⇌ Choline [periplasm]

333. choline transport via proton symport, reversible, periplasmatic
   Choline [periplasm] + H+ [periplasm] ⇌ Choline [cytosol] + H+ [cytosol]

334. Citrate diffusion extracellular to periplasm
   Citrate [extracellular space] ⇌ Citrate [periplasm]

335. Citrate transport via succinate antiport, periplasmatic
   Citrate [periplasm] + Succinate [cytosol] ⇌ Citrate [cytosol] + Succinate [periplasm]

336. succinate transport via proton symport (2 H), periplasmatic
   2 H+ [periplasm] + Succinate [periplasm] → 2 H+ [cytosol] + Succinate [cytosol]

337. Succinate transport via diffusion, periplasmatic
   Succinate [cytosol] ⇌ Succinate [periplasm]

338. Succintate transport via proton symport (3 H), periplasmatic
   3 H+ [periplasm] + Succinate [periplasm] → 3 H+ [cytosol] + Succinate [cytosol]

339. Succinate diffusion extracellular to periplasm
   Succinate [extracellular space] ⇌ Succinate [periplasm]

340. Carboxycelecoxib Glucuronide diffusion extracellular to periplasm
   Carboxycelecoxib Glucuronide [extracellular space] ⇌ Carboxycelecoxib Glucuronide [periplasm]

341. Glucuronate transport in via proton symport Carboxycelecoxib Glucuronide, periplasmatic
   Carboxycelecoxib Glucuronide [periplasm] + H+ [periplasm] → Carboxycelecoxib Glucuronide [cytosol] + H+ [cytosol]

342. beta-glucuronidase reaction product export Carboxycelecoxib, periplasmatic
   Carboxycelecoxib [cytosol] → Carboxycelecoxib [periplasm]

343. Carboxycelecoxib diffusion extracellular to periplasm
   Carboxycelecoxib [extracellular space] ⇌ Carboxycelecoxib [periplasm]

344. Celecoxib Glucuronide diffusion extracellular to periplasm
   Celecoxib Glucuronide [extracellular space] ⇌ Celecoxib Glucuronide [periplasm]

345. Glucuronate transport in via proton symport Celecoxib Glucuronide, periplasmatic
   Celecoxib Glucuronide [periplasm] + H+ [periplasm] → Celecoxib Glucuronide [cytosol] + H+ [cytosol]

346. beta-glucuronidase reaction product export Celecoxib, periplasmatic
   Celecoxib [cytosol] → Celecoxib [periplasm]

347. Celecoxib diffusion extracellular to periplasm
   Celecoxib [extracellular space] ⇌ Celecoxib [periplasm]

348. beta-glucuronidase reaction product export Clopidogrel Carboxylic Acid, periplasmatic
   Clopidogrel Carboxylic Acid [cytosol] → Clopidogrel Carboxylic Acid [periplasm]

349. Clopidogrel Carboxylic Acid diffusion extracellular to periplasm
   Clopidogrel Carboxylic Acid [extracellular space] ⇌ Clopidogrel Carboxylic Acid [periplasm]

350. Clopidogrel Acyl-Beta-D-Glucuronide diffusion extracellular to periplasm
   Clopidogrel Acyl-Beta-D-Glucuronide [extracellular space] ⇌ Clopidogrel Acyl-Beta-D-Glucuronide [periplasm]

351. Glucuronate transport in via proton symport Clopidogrel Acyl-Beta-D-Glucuronide, periplasmatic
   Clopidogrel Acyl-Beta-D-Glucuronide [periplasm] + H+ [periplasm] → Clopidogrel Acyl-Beta-D-Glucuronide [cytosol] + H+ [cytosol]

352. Chloride diffusion extracellular to periplasm
   Chloride [extracellular space] ⇌ Chloride [periplasm]

353. Major Facilitator(MFS) TCDB:2.A.1.14.6, periplasmatic
   Chloride [periplasm] ⇌ Chloride [cytosol]

354. carbon dioxide diffusion extracellular to periplasm
   CO2 [extracellular space] ⇌ CO2 [periplasm]

355. CO2 Transporter via Diffusion, periplasmatic
   CO2 [periplasm] ⇌ CO2 [cytosol]

356. Co2+ diffusion extracellular to periplasm
   Co2+ [extracellular space] ⇌ Co2+ [periplasm]

357. cobalt transport in/out via permease (no H+), periplasmatic
   Co2+ [cytosol] ⇌ Co2+ [periplasm]

358. L-Carnitine diffusion extracellular to periplasm
   L-Carnitine [extracellular space] ⇌ L-Carnitine [periplasm]

359. Carnitine/butyrobetaine antiporter, periplasmatic
   L-Carnitine [periplasm] + gamma-butyrobetaine [cytosol] ⇌ L-Carnitine [cytosol] + gamma-butyrobetaine [periplasm]

360. gamma-butyrobetaine diffusion extracellular to periplasm
   gamma-butyrobetaine [extracellular space] ⇌ gamma-butyrobetaine [periplasm]

361. beta-glucuronidase reaction product export cerivastatin-M1, periplasmatic
   cerivastatin-M1 [cytosol] → cerivastatin-M1 [periplasm]

362. cerivastatin-M1 diffusion extracellular to periplasm
   cerivastatin-M1 [extracellular space] ⇌ cerivastatin-M1 [periplasm]

363. beta-glucuronidase reaction product export cerivastatin-M23, periplasmatic
   cerivastatin-M23 [cytosol] → cerivastatin-M23 [periplasm]

364. cerivastatin-M23 diffusion extracellular to periplasm
   cerivastatin-M23 [extracellular space] ⇌ cerivastatin-M23 [periplasm]

365. cytosine diffusion extracellular to periplasm
   cytosine [extracellular space] ⇌ cytosine [periplasm]

366. cytosine transport in via proton symport, periplasmatic
   cytosine [periplasm] + H+ [periplasm] → cytosine [cytosol] + H+ [cytosol]

367. crotonobetaine diffusion extracellular to periplasm
   crotonobetaine [extracellular space] ⇌ crotonobetaine [periplasm]

368. Crotonobetaine transport, periplasmatic
   crotonobetaine [cytosol] → crotonobetaine [periplasm]

369. Cu2+ diffusion extracellular to periplasm
   Cu2+ [extracellular space] ⇌ Cu2+ [periplasm]

370. Copper transport via ABC system, periplasmatic
   ATP [cytosol] + Cu2+ [periplasm] + H2O [cytosol] → ADP [cytosol] + Cu2+ [cytosol] + H+ [cytosol] + phosphate [cytosol]

371. Copper export via ATPase, periplasmatic
   ATP [cytosol] + Cu2+ [cytosol] + H2O [cytosol] → ADP [cytosol] + Cu2+ [periplasm] + H+ [cytosol] + phosphate [cytosol]

372. cerivastatin-M1-glucuronide diffusion extracellular to periplasm
   cerivastatin-M1-glucuronide [extracellular space] ⇌ cerivastatin-M1-glucuronide [periplasm]

373. Glucuronate transport in via proton symport cerivastatin-M1-glucuronide, periplasmatic
   cerivastatin-M1-glucuronide [periplasm] + H+ [periplasm] → cerivastatin-M1-glucuronide [cytosol] + H+ [cytosol]

374. cerivastatin-M23-glucuronide diffusion extracellular to periplasm
   cerivastatin-M23-glucuronide [extracellular space] ⇌ cerivastatin-M23-glucuronide [periplasm]

375. Glucuronate transport in via proton symport cerivastatin-M23-glucuronide, periplasmatic
   cerivastatin-M23-glucuronide [periplasm] + H+ [periplasm] → cerivastatin-M23-glucuronide [cytosol] + H+ [cytosol]

376. Cyanate diffusion extracellular to periplasm
   Cyanate [extracellular space] ⇌ Cyanate [periplasm]

377. Cyanate transport via proton symport, periplasmatic
   Cyanate [periplasm] + H+ [periplasm] → Cyanate [cytosol] + H+ [cytosol]

378. Cytidine diffusion extracellular to periplasm
   Cytidine [extracellular space] ⇌ Cytidine [periplasm]

379. cytidine transport in via proton symport, periplasmatic
   Cytidine [periplasm] + H+ [periplasm] → Cytidine [cytosol] + H+ [cytosol]

380. Cytidine Transport in via Sodium Symport, periplasmatic
   Cytidine [periplasm] + Sodium [periplasm] → Cytidine [cytosol] + Sodium [cytosol]

381. Clonazepam diffusion extracellular to periplasm
   Clonazepam [extracellular space] ⇌ Clonazepam [periplasm]

382. Deaminated Amiodarone Glucuronide (M14) diffusion extracellular to periplasm
   Deaminated Amiodarone Glucuronide (M14) [extracellular space] ⇌ Deaminated Amiodarone Glucuronide (M14) [periplasm]

383. Glucuronate transport in via proton symport Deaminated Amiodarone Glucuronide (M14), periplasmatic
   Deaminated Amiodarone Glucuronide (M14) [periplasm] + H+ [periplasm] → Deaminated Amiodarone Glucuronide (M14) [cytosol] + H+ [cytosol]

384. beta-glucuronidase reaction product export Deaminated Amiodarone (M5), periplasmatic
   Deaminated Amiodarone (M5) [cytosol] → Deaminated Amiodarone (M5) [periplasm]

385. Deaminated Amiodarone (M5) diffusion extracellular to periplasm
   Deaminated Amiodarone (M5) [extracellular space] ⇌ Deaminated Amiodarone (M5) [periplasm]

386. 2-deoxyadenosine diffusion extracellular to periplasm
   2-deoxyadenosine [extracellular space] ⇌ 2-deoxyadenosine [periplasm]

387. deoxyadenosine transport in via proton symport reversible, periplasmatic
   2-deoxyadenosine [periplasm] + H+ [periplasm] ⇌ 2-deoxyadenosine [cytosol] + H+ [cytosol]

388. Diclofenac Acyl Glucuronide diffusion extracellular to periplasm
   Diclofenac Acyl Glucuronide [extracellular space] ⇌ Diclofenac Acyl Glucuronide [periplasm]

389. Glucuronate transport in via proton symport Diclofenac Acyl Glucuronide, periplasmatic
   Diclofenac Acyl Glucuronide [periplasm] + H+ [periplasm] → Diclofenac Acyl Glucuronide [cytosol] + H+ [cytosol]

390. beta-glucuronidase reaction product export Diclofenac, periplasmatic
   Diclofenac [cytosol] → Diclofenac [periplasm]

391. Diclofenac diffusion extracellular to periplasm
   Diclofenac [extracellular space] ⇌ Diclofenac [periplasm]

392. Deoxycytidine diffusion extracellular to periplasm
   Deoxycytidine [extracellular space] ⇌ Deoxycytidine [periplasm]

393. deoxycytidine transport in via proton symport reversible, periplasmatic
   Deoxycytidine [periplasm] + H+ [periplasm] ⇌ Deoxycytidine [cytosol] + H+ [cytosol]

394. Di-N-Desethylamiodarone Glucuronide Conjugate (DDEA_Glc)  diffusion extracellular to periplasm
   Di-N-Desethylamiodarone Glucuronide Conjugate (DDEA_Glc) [extracellular space] ⇌ Di-N-Desethylamiodarone Glucuronide Conjugate (DDEA_Glc) [periplasm]

395. Glucuronate transport in via proton symport Di-N-Desethylamiodarone Glucuronide Conjugate (DDEA_Glc), periplasmatic
   Di-N-Desethylamiodarone Glucuronide Conjugate (DDEA_Glc) [periplasm] + H+ [periplasm] → Di-N-Desethylamiodarone Glucuronide Conjugate (DDEA_Glc) [cytosol] + H+ [cytosol]

396. beta-glucuronidase reaction product export Di-N-Desethylamiodarone (DDEA), periplasmatic
   Di-N-Desethylamiodarone (DDEA) [cytosol] → Di-N-Desethylamiodarone (DDEA) [periplasm]

397. Di-N-Desethylamiodarone (DDEA)  diffusion extracellular to periplasm
   Di-N-Desethylamiodarone (DDEA) [extracellular space] ⇌ Di-N-Desethylamiodarone (DDEA) [periplasm]

398. Desmethylastemozole Glucuronide diffusion extracellular to periplasm
   Desmethylastemozole Glucuronide [extracellular space] ⇌ Desmethylastemozole Glucuronide [periplasm]

399. Glucuronate transport in via proton symport Desmethylastemozole Glucuronide, periplasmatic
   Desmethylastemozole Glucuronide [periplasm] + H+ [periplasm] → Desmethylastemozole Glucuronide [cytosol] + H+ [cytosol]

400. beta-glucuronidase reaction product export Desmethylastemizole, periplasmatic
   Desmethylastemizole [cytosol] → Desmethylastemizole [periplasm]

401. Desmethylastemizole diffusion extracellular to periplasm
   Desmethylastemizole [extracellular space] ⇌ Desmethylastemizole [periplasm]

402. Gemcitabine diffusion extracellular to periplasm
   Gemcitabine [extracellular space] ⇌ Gemcitabine [periplasm]

403. Cytidine Deaminase (Gemcitabine), periplasmatic
   Gemcitabine + H2O + H+ → 2,2-Difluorodeoxyuridine + Ammonium  (periplasm)

404. 2,2-Difluorodeoxyuridine diffusion extracellular to periplasm
   2,2-Difluorodeoxyuridine [extracellular space] ⇌ 2,2-Difluorodeoxyuridine [periplasm]

405. Deoxyguanosine diffusion extracellular to periplasm
   Deoxyguanosine [extracellular space] ⇌ Deoxyguanosine [periplasm]

406. deoxyguanosine transport in via proton symport, periplasmatic
   Deoxyguanosine [periplasm] + H+ [periplasm] → Deoxyguanosine [cytosol] + H+ [cytosol]

407. 2,3-dihydroxicinnamic acid diffusion extracellular to periplasm
   2,3-dihydroxicinnamic acid [extracellular space] ⇌ 2,3-dihydroxicinnamic acid [periplasm]

408. 2,3-dihydroxicinnamic acid transport in via proton symport reversible, periplasmatic
   2,3-dihydroxicinnamic acid [periplasm] + H+ [periplasm] ⇌ 2,3-dihydroxicinnamic acid [cytosol] + H+ [cytosol]

409. 3-(2,3-Dihydroxyphenyl)propanoate diffusion extracellular to periplasm
   3-(2,3-Dihydroxyphenyl)propanoate [extracellular space] ⇌ 3-(2,3-Dihydroxyphenyl)propanoate [periplasm]

410. 3-(2,3-Dihydroxyphenyl)propanoate transport in via proton symport reversible, periplasmatic
   3-(2,3-Dihydroxyphenyl)propanoate [periplasm] + H+ [periplasm] ⇌ 3-(2,3-Dihydroxyphenyl)propanoate [cytosol] + H+ [cytosol]

411. Digoxin 16-Glucuronide diffusion extracellular to periplasm
   Digoxin 16-Glucuronide [extracellular space] ⇌ Digoxin 16-Glucuronide [periplasm]

412. Glucuronate transport in via proton symport Digoxin 16-Glucuronide, periplasmatic
   Digoxin 16-Glucuronide [periplasm] + H+ [periplasm] → Digoxin 16-Glucuronide [cytosol] + H+ [cytosol]

413. beta-glucuronidase reaction product export Digoxin, periplasmatic
   Digoxin [cytosol] → Digoxin [periplasm]

414. Digoxin diffusion extracellular to periplasm
   Digoxin [extracellular space] ⇌ Digoxin [periplasm]

415. Deoxyinosine diffusion extracellular to periplasm
   Deoxyinosine [extracellular space] ⇌ Deoxyinosine [periplasm]

416. deoxyinosine transport in via proton symport, periplasmatic
   Deoxyinosine [periplasm] + H+ [periplasm] → Deoxyinosine [cytosol] + H+ [cytosol]

417. Deleobuvir Glucuronide diffusion extracellular to periplasm
   Deleobuvir Glucuronide [extracellular space] ⇌ Deleobuvir Glucuronide [periplasm]

418. Glucuronate transport in via proton symport Deleobuvir Glucuronide, periplasmatic
   Deleobuvir Glucuronide [periplasm] + H+ [periplasm] → Deleobuvir Glucuronide [cytosol] + H+ [cytosol]

419. beta-glucuronidase reaction product export Deleobuvir, periplasmatic
   Deleobuvir [cytosol] → Deleobuvir [periplasm]

420. Deleobuvir diffusion extracellular to periplasm
   Deleobuvir [extracellular space] ⇌ Deleobuvir [periplasm]

421. Dimethylamine diffusion extracellular to periplasm
   Dimethylamine [extracellular space] ⇌ Dimethylamine [periplasm]

422. Dimethylamine transport via proton symport, reversible, periplasmatic
   Dimethylamine [periplasm] + H+ [periplasm] ⇌ Dimethylamine [cytosol] + H+ [cytosol]

423. Dimethyl sulfoxide diffusion extracellular to periplasm
   Dimethyl sulfoxide [extracellular space] ⇌ Dimethyl sulfoxide [periplasm]

424. Dimethyl sulfide diffusion extracellular to periplasm
   Dimethyl sulfide [extracellular space] ⇌ Dimethyl sulfide [periplasm]

425. beta-glucuronidase reaction product export 5-O-Desmethyl Donepezil, periplasmatic
   5-O-Desmethyl Donepezil [cytosol] → 5-O-Desmethyl Donepezil [periplasm]

426. 5-O-Desmethyl Donepezil diffusion extracellular to periplasm
   5-O-Desmethyl Donepezil [extracellular space] ⇌ 5-O-Desmethyl Donepezil [periplasm]

427. beta-glucuronidase reaction product export 6-O-Desmethyldonepezil, periplasmatic
   6-O-Desmethyldonepezil [cytosol] → 6-O-Desmethyldonepezil [periplasm]

428. 6-O-Desmethyldonepezil diffusion extracellular to periplasm
   6-O-Desmethyldonepezil [extracellular space] ⇌ 6-O-Desmethyldonepezil [periplasm]

429. Donepezil Metabolite M11 diffusion extracellular to periplasm
   Donepezil Metabolite M11 [extracellular space] ⇌ Donepezil Metabolite M11 [periplasm]

430. Glucuronate transport in via proton symport Donepezil Metabolite M11, periplasmatic
   Donepezil Metabolite M11 [periplasm] + H+ [periplasm] → Donepezil Metabolite M11 [cytosol] + H+ [cytosol]

431. Donepezil Metabolite M12 diffusion extracellular to periplasm
   Donepezil Metabolite M12 [extracellular space] ⇌ Donepezil Metabolite M12 [periplasm]

432. Glucuronate transport in via proton symport Donepezil Metabolite M12, periplasmatic
   Donepezil Metabolite M12 [periplasm] + H+ [periplasm] → Donepezil Metabolite M12 [cytosol] + H+ [cytosol]

433. Donepezil Metabolite M13 diffusion extracellular to periplasm
   Donepezil Metabolite M13 [extracellular space] ⇌ Donepezil Metabolite M13 [periplasm]

434. Glucuronate transport in via proton symport Donepezil Metabolite M13, periplasmatic
   Donepezil Metabolite M13 [periplasm] + H+ [periplasm] → Donepezil Metabolite M13 [cytosol] + H+ [cytosol]

435. Donepezil Metabolite M14 diffusion extracellular to periplasm
   Donepezil Metabolite M14 [extracellular space] ⇌ Donepezil Metabolite M14 [periplasm]

436. Glucuronate transport in via proton symport Donepezil Metabolite M14, periplasmatic
   Donepezil Metabolite M14 [periplasm] + H+ [periplasm] → Donepezil Metabolite M14 [cytosol] + H+ [cytosol]

437. beta-glucuronidase reaction product export Donepezil Metabolite M9, periplasmatic
   Donepezil Metabolite M9 [cytosol] → Donepezil Metabolite M9 [periplasm]

438. Donepezil Metabolite M9 diffusion extracellular to periplasm
   Donepezil Metabolite M9 [extracellular space] ⇌ Donepezil Metabolite M9 [periplasm]

439. Etravarine Dihydroxylated Glucuronide diffusion extracellular to periplasm
   Etravarine Dihydroxylated Glucuronide [extracellular space] ⇌ Etravarine Dihydroxylated Glucuronide [periplasm]

440. Glucuronate transport in via proton symport Etravarine Dihydroxylated Glucuronide, periplasmatic
   Etravarine Dihydroxylated Glucuronide [periplasm] + H+ [periplasm] → Etravarine Dihydroxylated Glucuronide [cytosol] + H+ [cytosol]

441. beta-glucuronidase reaction product export Etravarine Dihydroxylated (M4  M5  M6), periplasmatic
   Etravarine Dihydroxylated (M4, M5, M6) [cytosol] → Etravarine Dihydroxylated (M4, M5, M6) [periplasm]

442. Etravarine Dihydroxylated (M4, M5, M6) diffusion extracellular to periplasm
   Etravarine Dihydroxylated (M4, M5, M6) [extracellular space] ⇌ Etravarine Dihydroxylated (M4, M5, M6) [periplasm]

443. Dihydroxyvoriconazole Glucuronide diffusion extracellular to periplasm
   Dihydroxyvoriconazole Glucuronide [extracellular space] ⇌ Dihydroxyvoriconazole Glucuronide [periplasm]

444. Glucuronate transport in via proton symport Dihydroxyvoriconazole Glucuronide, periplasmatic
   Dihydroxyvoriconazole Glucuronide [periplasm] + H+ [periplasm] → Dihydroxyvoriconazole Glucuronide [cytosol] + H+ [cytosol]

445. beta-glucuronidase reaction product export Dihydroxyvoriconazole, periplasmatic
   Dihydroxyvoriconazole [cytosol] → Dihydroxyvoriconazole [periplasm]